Glutamate metabolism in Collinsella intestinalis DSM 13280
Subsystem of EMBL GEMs Collinsella intestinalis DSM 13280, a genome-scale metabolic model of Collinsella intestinalis DSM 13280. It holds 3 reactions and 2 genes.
The model file names no subsystems; reactions are grouped by the subsystem or pathway that their identifiers have in BiGG, VMH, KEGG or MetaCyc, so a group may be only a fragment of its pathway.

1. Glutamine synthetase (GLNS), EC 6.3.1.2
   ATP + L-Glutamate + Ammonium -> ADP + L-Glutamine + H+ + Phosphate  (cytosol)
   Genes: WP_039910346.1

2. Glutamate dehydrogenase  NAD (GLUDxi), EC 1.4.1.4
   L-Glutamate + H2O + NAD+ -> 2-Oxoglutarate + H+ + NADH + Ammonium  (cytosol)
   Genes: gdhA [WP_006722433_1]

3. Glutamate dehydrogenase (NADP) (GLUDy), EC 1.4.1.4
   L-Glutamate + H2O + NADP+ <-> 2-Oxoglutarate + H+ + NADPH + Ammonium  (cytosol)
   Genes: gdhA [WP_006722433_1]

Genes: WP_039910346.1, gdhA